# Selenocompound metabolism - Francisella tularensis subsp. holarctica FTT_1
KEGG pathway ftc00450
Organism: Francisella tularensis subsp. holarctica FTT_1 (Prokaryotes > Bacteria > other Gammaproteobacteria > Francisella)
The steps and any description are KEGG's general ones. This genome's genes are matched to them by orthology.
Class: Metabolism > Metabolism of other amino acids

[Reactions]
- L-Selenocysteine => L-Alanine + Hydrogen selenide. L-Selenocysteine + Reduced acceptor <=> Hydrogen selenide + L-Alanine + Acceptor (R03599, EC 4.4.1.16). Catalysed by cysteine desulfurase / selenocysteine lyase: sufS (DA46_1438).
- Selenate => Adenylyl selenate. ATP + Selenate <=> Diphosphate + Adenylyl selenate (R04929, EC 2.7.7.4). Catalysed by sulfate adenylyltransferase subunit 1: cysN (DA46_1763).
- L-Selenomethionine => Selenomethionyl-tRNA(Met). ATP + L-Selenomethionine + tRNA(Met) <=> AMP + Diphosphate + Selenomethionyl-tRNA(Met) (R04773, EC 6.1.1.10). Catalysed by methionyl-tRNA synthetase: metG (DA46_260).
- Selenite => Hydrogen selenide. Hydrogen selenide + 3 NADP+ + 3 H2O <=> Selenite + 3 NADPH + 5 H+ (R03596, EC 1.8.1.9). Catalysed by thioredoxin reductase (NADPH): trxB (DA46_1178).
- Methylselenic acid => Methaneselenol. 2 NADPH + 2 H+ + Methylselenic acid <=> 2 NADP+ + 2 H2O + Methaneselenol (R09372, EC 1.8.1.9). Catalysed by thioredoxin reductase (NADPH): trxB.
